Synthesis and degradation of ketone bodies in Nitrosococcus oceani (strain ATCC 19707 / NCIMB 11848)
Subsystem of Path2Models BMID000000140901, a genome-scale metabolic model of Nitrosococcus oceani (strain ATCC 19707 / NCIMB 11848). It holds 2 reactions and 4 genes.
The model assigns no subsystems; reactions are grouped by the KEGG pathway of their KEGG reaction, so a group may be only a fragment of its pathway. Arrows are two-way because the pipeline did not curate directions.

1. Acetyl-CoA:acetyl-CoA C-acetyltransferase, EC 2.3.1.16, 2.3.1.9
   CoA + acetoacetyl-CoA(4-) ⇌ 2 acetyl-CoA(4-)  (intracellular)
   Genes: Noc_0827 or Noc_1891
   KEGG R00238

2. (S)-3-hydroxy-3-methylglutaryl-CoA acetoacetate-lyase (acetyl-CoA-forming), EC 4.1.3.4
   acetoacetate + acetyl-CoA(4-) ⇌ (3S)-3-hydroxy-3-methylglutaryl-CoA(5-)  (intracellular)
   Genes: Noc_1888 or MetaCyc_GCI3_1919_MONOMER
   KEGG R01360